A KEGG organism pathway
Organism: Actinobacillus pleuropneumoniae AP76 (serotype 7) (Prokaryotes > Bacteria > other Gammaproteobacteria > Actinobacillus)
Genes are placed on KEGG's reference pathway by orthology. The organism may not use every step.

Reactions:
* L-Methionine => S-Adenosyl-L-methionine. Orthophosphate + Diphosphate + S-Adenosyl-L-methionine <=> ATP + L-Methionine + H2O (R00177, EC 2.5.1.6). Catalysed by S-adenosylmethionine synthetase: metK (APP7_1138).
* 3-Dehydroshikimate => 3,5-Dehydroshikimate. 3-Dehydroshikimate + NADP+ <=> 3,5-Dehydroshikimate + NADPH + H+ (R12885, EC 1.1.1.25). Catalysed by shikimate dehydrogenase: aroE (APP7_1197).

Name of this pathway: Biosynthesis of various plant secondary metabolites - Actinobacillus pleuropneumoniae AP76 (serotype 7)
KEGG pathway apa00999
Class: Metabolism > Biosynthesis of other secondary metabolites
